Anaplerotic Reactions in an organism or community that the file does not name
Subsystem of SRR9205757.asm1 (Gibbons-Lab/2021_microbiome_course_data), a genome-scale metabolic model of an organism or community that the file does not name. It holds 5 reactions and 5 genes.
The model file names no subsystems; reactions are grouped by the subsystem or pathway that their identifiers have in BiGG, VMH, KEGG or MetaCyc, so a group may be only a fragment of its pathway.

- L-Malate + Nicotinamide adenine dinucleotide -> CO2 + Nicotinamide adenine dinucleotide - reduced + Pyruvate in the cytosol. Malic enzyme (NAD) (EC 1.1.1.38, 1.1.1.39), encoded by k141_142_52. Rhea 12653, 12654; KEGG R00214; MetaNetX MNXR101446.
- L-Malate + Nicotinamide adenine dinucleotide phosphate -> CO2 + Nicotinamide adenine dinucleotide phosphate - reduced + Pyruvate in the cytosol. Malic enzyme (NADP) (EC 1.1.1.40), encoded by k141_142_52. Rhea 18253, 18254; KEGG R00216; MetaNetX MNXR101443.
- H2O + Diphosphate -> H+ + 2 Phosphate in the cytosol. Inorganic diphosphatase (EC 3.6.1.1), encoded by k141_288_75 or k141_311_38 or k141_86_189. Rhea 24576, 24577; KEGG R00004; MetaNetX MNXR100808.
- H2O + Inorganic triphosphate -> H+ + Phosphate + Diphosphate in the cytosol. Inorganic triphosphatase (EC 3.6.1.25), encoded by k141_86_189. Rhea 14157, 14158; KEGG R00138; MetaNetX MNXR103069.
- ATP + Oxaloacetate -> ADP + CO2 + Phosphoenolpyruvate in the cytosol. Phosphoenolpyruvate carboxykinase (EC 4.1.1.49), encoded by k141_33_358. Rhea 18617, 18618; KEGG R00341; MetaNetX MNXR103099.

Genes: k141_142_52, k141_288_75, k141_311_38, k141_86_189, k141_33_358